One subsystem of bin7.fa_assembly.RAST.mdl (vicru93/Community-scale-metabolic-modelling-in-AD), a genome-scale metabolic model of an organism or community that the file does not name: 13 reactions and 12 genes.
The model file names no subsystems; reactions are grouped by the subsystem or pathway that their identifiers have in BiGG, VMH, KEGG or MetaCyc, so a group may be only a fragment of its pathway.

1. 3-O-alpha-D-Galactosyl-1D-myo-inositol galactohydrolase, EC 3.2.1.22
   H2O + Galactinol <=> Galactose + L-Inositol  (cytosol)
   Genes: bin7.fa_assembly.RAST.CDS.617_mRNA and bin7.fa_assembly.RAST.CDS.617

2. Epimelibiose galactohydrolase, EC 3.2.1.22
   H2O + Epimelibiose <=> Galactose + D-Mannose  (cytosol)
   Genes: bin7.fa_assembly.RAST.CDS.617_mRNA and bin7.fa_assembly.RAST.CDS.617

3. melibiose galactohydrolase, EC 3.2.1.22
   H2O + Melibiose <=> D-Glucose + Galactose  (cytosol)
   Genes: bin7.fa_assembly.RAST.CDS.617_mRNA and bin7.fa_assembly.RAST.CDS.617

4. Galactosylglycerol galactohydrolase, EC 3.2.1.22
   H2O + Galactosylglycerol <=> Glycerol + Galactose  (cytosol)
   Genes: bin7.fa_assembly.RAST.CDS.617_mRNA and bin7.fa_assembly.RAST.CDS.617

5. Melibiitol galactohydrolase, EC 3.2.1.22
   H2O + Melibiitol <=> Galactose + Sorbitol  (cytosol)
   Genes: bin7.fa_assembly.RAST.CDS.617_mRNA and bin7.fa_assembly.RAST.CDS.617

6. UDPglucose 4-epimerase, EC 5.1.3.2
   UDP-glucose <=> UDP-galactose  (cytosol)
   Genes: bin7.fa_assembly.RAST.CDS.1929_mRNA and bin7.fa_assembly.RAST.CDS.1929

7. UDP-D-galactopyranose furanomutase, EC 5.4.99.9
   UDP-galactose <=> UDP-D-galacto-1,4-furanose  (cytosol)
   Genes: bin7.fa_assembly.RAST.CDS.293_mRNA and bin7.fa_assembly.RAST.CDS.293

8. UDPglucose:alpha-D-galactose-1-phosphate uridylyltransferase, EC 2.7.7.12
   UDP-glucose + D-Galactose 1-phosphate <=> UDP-galactose + Glucose-1-phosphate  (cytosol)
   Genes: bin7.fa_assembly.RAST.CDS.934_mRNA and bin7.fa_assembly.RAST.CDS.934

9. UTP:alpha-D-galactose-1-phosphate uridylyltransferase, EC 2.7.7.10
   UTP + D-Galactose 1-phosphate => PPi + UDP-galactose  (cytosol)
   Genes: bin7.fa_assembly.RAST.CDS.934_mRNA and bin7.fa_assembly.RAST.CDS.934

10. N-Acetyl-D-galactosamine 6-phosphate amidohydrolase, EC 3.5.1.25
   H2O + N-Acetyl-D-galactosamine 6-phosphate <=> Acetate + D-Galactosamine 6-phosphate  (cytosol)
   Genes: bin7.fa_assembly.RAST.CDS.1018_mRNA and bin7.fa_assembly.RAST.CDS.1206_mRNA and bin7.fa_assembly.RAST.CDS.1206 and bin7.fa_assembly.RAST.CDS.1018

11. a-galactosidase (stachyose), EC 3.2.1.22
   H2O + Stachyose => Galactose + Melitose  (cytosol)
   Genes: bin7.fa_assembly.RAST.CDS.617_mRNA and bin7.fa_assembly.RAST.CDS.617

12. Raffinose galactohydrolase, EC 3.2.1.22
   H2O + Melitose => Sucrose + Galactose  (cytosol)
   Genes: bin7.fa_assembly.RAST.CDS.617_mRNA and bin7.fa_assembly.RAST.CDS.617

13. rxn03838, EC 3.2.1.22
   H2O + Manninotriose => Galactose + Melibiose  (cytosol)
   Genes: bin7.fa_assembly.RAST.CDS.617_mRNA and bin7.fa_assembly.RAST.CDS.617

Genes: bin7.fa_assembly.RAST.CDS.617_mRNA, bin7.fa_assembly.RAST.CDS.617, bin7.fa_assembly.RAST.CDS.1929_mRNA, bin7.fa_assembly.RAST.CDS.1929, bin7.fa_assembly.RAST.CDS.293_mRNA, bin7.fa_assembly.RAST.CDS.293, bin7.fa_assembly.RAST.CDS.934_mRNA, bin7.fa_assembly.RAST.CDS.934, bin7.fa_assembly.RAST.CDS.1018_mRNA, bin7.fa_assembly.RAST.CDS.1206_mRNA, bin7.fa_assembly.RAST.CDS.1206, bin7.fa_assembly.RAST.CDS.1018

Subsystem: Galactose metabolism